Limonene and pinene degradation in Streptococcus pyogenes STAB902
Subsystem of 1437007.3 (emmamglass/Bacterial_Pathogens_GENRE_Database), a genome-scale metabolic model of Streptococcus pyogenes STAB902. It holds 8 reactions and 3 genes.
The model file names no subsystems; reactions are grouped by the subsystem or pathway that their identifiers have in BiGG, VMH, KEGG or MetaCyc, so a group may be only a fragment of its pathway.
Gene identifiers with a prefix, such as spz:M5005_Spy1069, appear to be sequence matches in KEGG and can belong to other species.

reaction | equation | compartment | EC | gene rule | PMID
4-isopropenyl-7-methyloxepan-2-one lactonohydrolase | (4S,7R)-4-Isopropenyl-7-methyl-2-oxo-oxepanone + H2O → (3S)-6-Hydroxy-3-isopropenyl-heptanoate + H+ | cytosol | 3.1.1.83 | spz:M5005_Spy1069 or sequ:Q426_07040 | -
Monoterpene Epsilon-Lactone Hydrolase | (3S,6S)-6-Isopropenyl-3-methyl-2-oxo-oxepanone → (5S)-6-Hydroxy-5-isopropenyl-2-methylhexanoate | cytosol | 3.1.1.83 | spz:M5005_Spy1069 or sequ:Q426_07040 | -
Monoterpene Epsilon-Lactone Hydrolase | (4R,7R)-4-Isopropenyl-7-methyl-2-oxo-oxepanone → (3R)-6-Hydroxy-3-isopropenyl-heptanoate | cytosol | 3.1.1.83 | spz:M5005_Spy1069 or sequ:Q426_07040 | -
Isopropenylmethyloxepan-2-One Lactonohydrolase | (3S,6R)-6-Isopropenyl-3-methyl-2-oxo-oxepanone → (5R)-6-Hydroxy-5-isopropenyl-2-methylhexanoate | cytosol | 3.1.1.83 | spz:M5005_Spy1069 or sequ:Q426_07040 | -
limonene,NADPH:oxygen oxidoreductase | (+)-Limonene + NADPH + O2 + H+ → Limonene oxide + H2O + NADP | cytosol | 1.14.13.107 | amyb:BKN51_26440 | -
(S)-limonene,NADH:oxygen oxidoreductase | Limonene + NADH + O2 + H+ → (4S)-Limonene-1,2-epoxide + H2O + NAD | cytosol | 1.14.13.107 | amyb:BKN51_26440 | -
Limonene 1,2-Monooxygenase | NADH + O2 + H+ + (+)-Limonene → H2O + NAD + Limonene oxide | cytosol | 1.14.13.107 | amyb:BKN51_26440 | -
(S)-limonene,NADPH:oxygen oxidoreductase | NADPH + O2 + H+ + Limonene → H2O + NADP + (4S)-Limonene-1,2-epoxide | cytosol | 1.14.13.107 | amyb:BKN51_26440 | -

Genes: spz:M5005_Spy1069, sequ:Q426_07040, amyb:BKN51_26440